One subsystem of AGORA2 Escherichia coli CUMT8, a genome-scale metabolic model of Escherichia coli CUMT8, version 2.01: 6 reactions and 2 genes.

1. 7-alpha-hydroxysteroid dehydrogenase
   Cholate + NAD+ ⇌ 3alpha,12alpha-Dihydroxy-7-oxo-5beta-cholanate + H+ + NADH  (cytosol)

2. 7-alpha hydroxysteroid dehydrogenase, NAD+ dependent, cholate specific, periplasmatic
   Cholate [periplasm] + NAD+ [cytosol] ⇌ 3alpha,12alpha-Dihydroxy-7-oxo-5beta-cholanate [periplasm] + H+ [cytosol] + NADH [cytosol]

3. 7-alpha hydroxysteroid dehydrogenase, NAD+ dependent, chenodeoxycholate specific, periplasmatic
   chenodeoxycholate [periplasm] + NAD+ [cytosol] ⇌ 7-Dehydrochenodeoxycholate [periplasm] + H+ [cytosol] + NADH [cytosol]

4. Glycodeoxycholate hydrolysis by bile salt hydrolase (EC 3.5.1.24), periplasmatic
   Glycodeoxycholic Acid + H2O → deoxycholic acid + Glycine + H+  (periplasm)

5. rxn03289
   3alpha,7alpha,12alpha,24-Tetrahydroxy-5beta-cholestanoyl-CoA + NAD+ ⇌ 3alpha,7alpha,12alpha-trihydroxy-24-oxo-5beta-cholestan-26-oyl-CoA(4-) + H+ + NADH  (cytosol)
   Genes: ECMT8_RS08255 or ECMT8_RS22515

6. Taurodeoxycholate hydrolysis by bile salt hydrolase (EC 3.5.1.24), periplasmatic
   H2O + Taurodeoxycholic acid → deoxycholic acid + Taurine  (periplasm)

Genes: ECMT8_RS08255, ECMT8_RS22515

Subsystem: Bile acid metabolism